Atrazine degradation in Lentilactobacillus parafarraginis DSM 18390 = JCM 14109
Subsystem of Lactobacillus parafarraginis DSM 18390 = JCM 14109 (Tjmoutinho/Lactobacillus), a genome-scale metabolic model of Lentilactobacillus parafarraginis DSM 18390 = JCM 14109. It holds 4 reactions and 3 genes.
The model file names no subsystems; reactions are grouped by the subsystem or pathway that their identifiers have in BiGG, VMH, KEGG or MetaCyc, so a group may be only a fragment of its pathway.

reaction | equation | compartment | EC | gene rule | PMID
rxn04779 | H2O + H+ + Cyromazine ⇌ NH3 + N-Cyclopropylammeline | cytosol | 3.5.4.- | 1423786_._3_._peg_._1176 | -
rxn04780 | H2O + H+ + N-Cyclopropylammeline ⇌ NH3 + N-Cyclopropylammelide | cytosol | 3.5.4.- | 1423786_._3_._peg_._1176 | -
rxn04781 | H2O + H+ + N-Cyclopropylammelide ⇌ Cyanuric acid + Cyclopropylamine | cytosol | 3.5.4.- | 1423786_._3_._peg_._1176 | -
biuret amidohydrolase | H2O + Biuret ⇌ NH3 + Allophanate | cytosol | 3.5.1.84 | 1423786_._3_._peg_._1155 or 1423786_._3_._peg_._310 | -